Purine metabolism in an organism or community that the file does not name
Subsystem of Automatically generated model for Zebrafish-Skin-wt - Zebrafish-Skin-wt (SimonLammmm/ad-pd-retinoid), a genome-scale metabolic model of an organism or community that the file does not name. It holds 29 reactions.
The model file names no subsystems; reactions are grouped by the subsystem or pathway that their identifiers have in BiGG, VMH, KEGG or MetaCyc, so a group may be only a fragment of its pathway.

1. H+-transporting two-sector ATPase [lysosomal membrane], EC 3.6.3.14
   H2O [cytoplasm] + ATP [cytoplasm] + H+ [cytoplasm] → ADP [cytoplasm] + Phosphate [cytoplasm] + H+ [lysosomal lumen]

2. arsenite-transporting ATPase [endoplasmic reticulum membrane], EC 3.6.3.16
   H2O [cytoplasm] + ATP [cytoplasm] + Arsenite [cytoplasm] → ADP [cytoplasm] + Phosphate [cytoplasm] + Arsenite [endoplasmic reticulum lumen]

3. phospholipid-translocating ATPase [plasma membrane], EC 3.6.3.1
   H2O + ATP → ADP + Phosphate  (cytoplasm)

4. channel-conductance-controlling ATPase [plasma membrane], EC 3.6.3.49
   H2O [cytoplasm] + ATP [cytoplasm] + Chloride [extracellular space] → ADP [cytoplasm] + Phosphate [cytoplasm] + Chloride [cytoplasm]

5. Cu2+-exporting ATPase [Golgi membrane], EC 3.6.3.4
   H2O [cytoplasm] + ATP [cytoplasm] + Cu2+ [cytoplasm] → ADP [cytoplasm] + Phosphate [cytoplasm] + Cu2+ [Golgi apparatus lumen]

6. Ca2+-transporting ATPase [endoplasmic reticulum membrane], EC 3.6.3.8
   H2O [cytoplasm] + ATP [cytoplasm] + Calcium [cytoplasm] → ADP [cytoplasm] + Phosphate [cytoplasm] + Calcium [endoplasmic reticulum lumen]

7. vesicle-fusing ATPase [endoplasmic reticulum membrane], EC 3.6.4.6
   H2O + ATP → ADP + Phosphate  (cytoplasm)

8. ATP:AMP phosphotransferase [mitochondria], EC 2.7.4.3
   ATP + AMP ⇌ 2 ADP  (mitochondrial matrix)

9. ATP:GDP phosphotransferase [nuclear membrane], EC 2.7.4.6
   ATP + GDP ⇌ ADP + GTP  (cytoplasm)

10. ATP:GDP phosphotransferase [mitochondrial inner membrane], EC 2.7.4.6
   ATP + GDP ⇌ ADP + GTP  (mitochondrial matrix)

11. GTP phosphohydrolase [mitochondrial outer membrane], EC 3.6.5.5
   H2O + GTP → Phosphate + GDP  (cytoplasm)

12. GTP phosphohydrolase [peroxisomal membrane], EC 3.6.5.5
   H2O + GTP → Phosphate + GDP  (cytoplasm)

13. GTP phosphohydrolase [plasma membrane], EC 3.6.5.5
   H2O + GTP → Phosphate + GDP  (cytoplasm)

14. GTP diphosphohydrolase (diphosphate-forming); [cytosol], EC 3.6.1.19
   H2O + GTP → Diphosphate + GMP  (cytoplasm)

15. ATP:IDP phosphotransferase [cytosol], EC 2.7.4.6
   ATP + IDP ⇌ ADP + ITP  (cytoplasm)

16. ATP:IDP phosphotransferase [nuclear membrane], EC 2.7.4.6
   ATP + IDP ⇌ ADP + ITP  (cytoplasm)

17. ATP:IDP phosphotransferase [mitochondrial inner membrane], EC 2.7.4.6
   ATP + IDP ⇌ ADP + ITP  (mitochondrial matrix)

18. ATP:dADP phosphotransferase [nuclear membrane], EC 2.7.4.6
   ATP + DADP → ADP + DATP  (cytoplasm)

19. ATP:dADP phosphotransferase [mitochondrial inner membrane], EC 2.7.4.6
   ATP + DADP ⇌ ADP + DATP  (mitochondrial matrix)

20. dATP:pyruvate 2-O-phosphotransferase [cytosol], EC 2.7.1.40
   Phosphoenolpyruvate + DADP → Pyruvate + DATP  (cytoplasm)

21. Xanthosine-5'-phosphate:ammonia ligase (AMP-forming) [cytosol], EC 6.3.5.2
   ATP + Ammonia + Xanthosine 5'-phosphate → Diphosphate + AMP + GMP  (cytoplasm)

22. Guanosine 3',5'-cyclic phosphate 5'-nucleotidohydrolase [plasma membrane], EC 3.1.4.35
   H2O + 3',5'-Cyclic GMP → GMP  (cytoplasm)

23. ATP:dGDP phosphotransferase [nuclear membrane], EC 2.7.4.6
   ATP + DGDP ⇌ ADP + DGTP  (cytoplasm)

24. 2'-Deoxyguanosine 5'-triphosphate diphosphohydrolase [cytosol], EC 3.6.1.19
   H2O + DGTP → Diphosphate + DGMP  (cytoplasm)

25. ATP:dGDP phosphotransferase [mitochondrial inner membrane], EC 2.7.4.6
   ATP + DGDP ⇌ ADP + DGTP  (mitochondrial matrix)

26. dGTP:pyruvate 2-O-phosphotransferase [cytosol], EC 2.7.1.40
   Phosphoenolpyruvate + DGDP → Pyruvate + DGTP  (cytoplasm)

27. Xanthosine 5'-phosphate phosphohydrolase [plasma membrane], EC 3.1.3.5
   H2O + Xanthosine 5'-phosphate → Phosphate + Xanthosine  (extracellular space)

28. ATP:dIDP phosphotransferase [nuclear membrane], EC 2.7.4.6
   ATP + DIDP ⇌ ADP + DITP  (cytoplasm)

29. ATP:dIDP phosphotransferase [mitochondrial inner membrane], EC 2.7.4.6
   ATP + DIDP ⇌ ADP + DITP  (mitochondrial matrix)